Cysteine and methionine metabolism in Escherichia coli O139:H28 (strain E24377A / ETEC)
Subsystem of Path2Models BMID000000141502, a genome-scale metabolic model of Escherichia coli O139:H28 (strain E24377A / ETEC). It holds 38 reactions and 50 genes.
The model assigns no subsystems; reactions are grouped by the KEGG pathway of their KEGG reaction, so a group may be only a fragment of its pathway. Arrows are two-way because the pipeline did not curate directions.

1. ATP:L-aspartate 4-phosphotransferase, EC 2.7.2.4
   ATP + L-aspartate(1-) <-> 4-phosphonato-L-aspartic acid(2-) + ADP  (intracellular)
   Genes: EcE24377A_0001 or EcE24377A_4480 or EcE24377A_4572 or MetaCyc_GH7P_4554_MONOMER

2. L-Aspartate-4-semialdehyde:NADP+ oxidoreductase (phosphorylating), EC 1.2.1.11
   H(+) + 4-phosphonato-L-aspartic acid(2-) + NADPH <-> L-aspartate 4-semialdehyde + NADP(+) + phosphate  (intracellular)
   Genes: EcE24377A_3912 or MetaCyc_GH7P_3891_MONOMER

3. L-Homoserine:NAD+ oxidoreductase, EC 1.1.1.3
   H(+) + NADH(2-) + L-aspartate 4-semialdehyde <-> L-homoserine zwitterion + NAD(+)  (intracellular)
   Genes: EcE24377A_0001 or EcE24377A_4480

4. L-homoserine:NADP+ oxidoreductase, EC 1.1.1.3
   H(+) + L-aspartate 4-semialdehyde + NADPH <-> L-homoserine zwitterion + NADP(+)  (intracellular)
   Genes: EcE24377A_0001 or EcE24377A_4480 or MetaCyc_GH7P_1_MONOMER or MetaCyc_GH7P_4459_MONOMER

5. Succinyl-CoA:L-homoserine O-succinyltransferase, EC 2.3.1.46
   CoA + O-succinyl-L-homoserinate(1-) <-> L-homoserine zwitterion + succinyl-CoA(5-)  (intracellular)
   Genes: EcE24377A_4555

6. Methylthioadenosine methylthioribohydrolase, EC 3.2.2.16, 3.2.2.9
   adenine + 5-S-methyl-5-thio-alpha-D-ribofuranose <-> 5'-S-methyl-5'-thioadenosine + H2O  (intracellular)
   Genes: EcE24377A_0164 or MetaCyc_GH7P_163_MONOMER

7. S-adenosylmethioninamine:putrescine 3-aminopropyltransferase, EC 2.5.1.16
   H(+) + spermidine(3+) + 5'-S-methyl-5'-thioadenosine <-> putrescine + S-adenosylmethioninaminium  (intracellular)
   Genes: EcE24377A_0123 or MetaCyc_GH7P_122_MONOMER

8. S-adenosyl-L-methionine carboxy-lyase [(5-deoxy-5-adenosyl)(3-aminopropyl)methylsulfonium-forming], EC 4.1.1.50
   H(+) + S-adenosyl-L-methionine <-> CO(2) + S-adenosylmethioninaminium  (intracellular)
   Genes: EcE24377A_0122 or MetaCyc_GH7P_121_MONOMER

9. S-adenosylmethioninamine:spermidine 3-aminopropyltransferase, EC 2.5.1.16, 2.5.1.22
   H(+) + 5'-S-methyl-5'-thioadenosine + spermine(4+) <-> spermidine(3+) + S-adenosylmethioninaminium  (intracellular)
   Genes: EcE24377A_0123

10. L-cystathionine L-homocysteine-lyase (deaminating; pyruvate-forming), EC 4.4.1.8
   H2O + L-cystathionine dizwitterion <-> homocysteine zwitterion + NH4(+) + pyruvate  (intracellular)
   Genes: EcE24377A_1830 or EcE24377A_3476 or MetaCyc_GH7P_1815_MONOMER or MetaCyc_GH7P_3457_MONOMER

11. 5-Methyltetrahydrofolate:L-homocysteine S-methyltransferase, EC 2.1.1.13, 2.1.1.14
   L-methionine zwitterion + (6S)-5,6,7,8-tetrahydrofolate <-> homocysteine zwitterion + 5-methyltetrahydrofolate(2-)  (intracellular)
   Genes: EcE24377A_4563 or EcE24377A_4350 or MetaCyc_GH7P_4545_MONOMER

12. 5-Methyltetrahydropteroyltri-L-glutamate:L-homocysteine S-methyltransferase, EC 2.1.1.14
   homocysteine zwitterion + 5-methyltetrahydropteroyltri-L-glutamate(4-) <-> tetrahydropteroyltri-L-glutamate(4-) + L-methionine zwitterion  (intracellular)
   Genes: EcE24377A_4350 or EcE24377A_4563 or MetaCyc_GH7P_4328_MONOMER

13. R07396, EC 2.6.1.2, 2.6.1.42, 2.6.1.5, 2.6.1.57, 2.6.1.6, 2.6.1.73
   4-methylthio-2-oxobutanoate + L-glutamate <-> 2-oxoglutarate + L-methionine zwitterion  (intracellular)
   Genes: EcE24377A_4606

14. L-cysteate:2-oxoglutarate aminotransferase, EC 2.6.1.1
   2-oxoglutarate + L-cysteate(1-) <-> 3-sulfonatopyruvate(2-) + L-glutamate  (intracellular)
   Genes: EcE24377A_1027 or MetaCyc_GH7P_1019_MONOMER

15. 3-sulfino-L-alanine:2-oxoglutarate aminotransferase, EC 2.6.1.-, 2.6.1.1
   2-oxoglutarate + 3-sulfino-L-alanine <-> 3-sulfinyl-pyruvate + L-glutamate  (intracellular)
   Genes: EcE24377A_1027

16. L-Cysteine:2-oxoglutarate aminotransferase, EC 2.6.1.1, 2.6.1.3
   2-oxoglutarate + L-cysteine zwitterion <-> 3-mercaptopyruvate + L-glutamate  (intracellular)
   Genes: EcE24377A_1027

17. 3-Mercaptopyruvate:cyanide sulfurtransferase, EC 2.8.1.2
   pyruvate + trioxidosulfanidosulfate(1-) <-> 3-mercaptopyruvate + HSO(3)(-)  (intracellular)
   Genes: EcE24377A_1980 or EcE24377A_2805

18. L-cysteine:2-oxoglutarate aminotransferase, EC 2.6.1.1
   2-oxoglutarate + L-cysteine zwitterion <-> 3-mercaptopyruvate + glutamate(1-)  (intracellular)
   Genes: EcE24377A_1027

19. O-acetyl-L-homoserine acetate-lyase (L-homocysteine forming), EC 2.5.1.49
   H(+) + thioredoxin + trioxidosulfanidosulfate(1-) + O-acetyl-L-homoserine zwitterion <-> homocysteine zwitterion + thioredoxin disulfide + acetate + HSO(3)(-)  (intracellular)
   Genes: EcE24377A_4479

20. O3-acetyl-L-serine:hydrogen-sulfide 2-amino-2-carboxyethyltransferase, EC 2.5.1.47, 2.5.1.49, 2.5.1.65, 4.2.99.8
   acetate + L-cysteine zwitterion <-> O-acetyl-L-serine zwitterion + hydrogen sulfide  (intracellular)
   Genes: EcE24377A_2701 or EcE24377A_2707 or MetaCyc_GH7P_2682_MONOMER or MetaCyc_GH7P_2688_MONOMER

21. acetyl-CoA:L-serine O-acetyltransferase, EC 2.3.1.30
   CoA + O-acetyl-L-serine zwitterion <-> acetyl-CoA(4-) + L-serine  (intracellular)
   Genes: EcE24377A_4111 or MetaCyc_GH7P_4088_MONOMER

22. L-Serine hydro-lyase, EC 4.3.1.17
   2-aminoacrylic acid + H2O <-> L-serine  (intracellular)
   Genes: EcE24377A_2042 or EcE24377A_3102 or EcE24377A_3586

23. O3-Acetyl-L-serine acetate-lyase (adding hydrogen sulfide), EC 2.5.1.47, 2.5.1.48
   H(+) + S-sulfo-L-cysteine + acetate <-> trioxidosulfanidosulfate(1-) + O-acetyl-L-serine zwitterion  (intracellular)
   Genes: EcE24377A_2707 or MetaCyc_GH7P_2682_MONOMER or MetaCyc_GH7P_2688_MONOMER

24. O4-succinyl-L-homoserine:hydrogen sulfide S-(3-amino-3-carboxypropyl)transferase, EC 2.5.1.-, 2.5.1.48, 4.2.99.9
   O-succinyl-L-homoserinate(1-) + hydrogen sulfide <-> homocysteine zwitterion + succinate(2-)  (intracellular)
   Genes: EcE24377A_4479

25. S-(5-deoxy-D-ribos-5-yl)-L-homocysteine homocysteine-lyase [(4S)-4,5-dihydroxypentan-2,3-dione-forming], EC 4.4.1.21
   homocysteine zwitterion + (S)-4,5-dihydroxypentane-2,3-dione <-> S-(5-deoxy-D-ribos-5-yl)-L-homocysteine zwitterion  (intracellular)
   Genes: EcE24377A_2970 or MetaCyc_GH7P_2954_MONOMER

26. S-Adenosyl-L-homocysteine homocysteinylribohydrolase, EC 3.2.2.9
   adenine + S-(5-deoxy-D-ribos-5-yl)-L-homocysteine zwitterion <-> S-adenosyl-L-homocysteine + H2O  (intracellular)
   Genes: EcE24377A_0164 or MetaCyc_GH7P_163_MONOMER

27. S-Adenosyl-L-methionine:DNA (cytosine-5-)-methyltransferase, EC 2.1.1.37
   H(+) + a DNA 5-methylcytosine + S-adenosyl-L-homocysteine <-> DNA-Cytosines + S-adenosyl-L-methionine  (intracellular)
   Genes: EcE24377A_2193 or MetaCyc_GH7P_5096_MONOMER or MetaCyc_GH7P_1263_MONOMER or MetaCyc_GH7P_1429_MONOMER or MetaCyc_GH7P_3306_MONOMER or MetaCyc_GH7P_2177_MONOMER

28. ATP:L-methionine S-adenosyltransferase, EC 2.5.1.6
   H2O + ATP + L-methionine zwitterion <-> diphosphate(3-) + S-adenosyl-L-methionine + phosphate  (intracellular)
   Genes: EcE24377A_3284 or MetaCyc_GH7P_3267_MONOMER

29. S-Adenosyl-L-methionine:L-homocysteine S-methyltransferase, EC 2.1.1.-, 2.1.1.10
   H(+) + S-adenosyl-L-homocysteine + L-methionine zwitterion <-> homocysteine zwitterion + S-adenosyl-L-methionine  (intracellular)
   Genes: EcE24377A_4350 or EcE24377A_4563

30. Trimethylaminoacetate:L-homosysteine S-methyltransferase, EC 2.1.1.5
   homocysteine zwitterion + betaine <-> N,N-dimethylglycine zwitterion + L-methionine zwitterion  (intracellular)
   Genes: EcE24377A_4350 or EcE24377A_4563

31. L-Methionine:oxygen oxidoreductase (deaminating), EC 1.4.3.2
   H2O + dioxygen + L-methionine zwitterion <-> NH4(+) + hydrogen peroxide + 4-methylthio-2-oxobutanoate  (intracellular)
   Genes: EcE24377A_4606

32. L-Cystine L-Cysteine-lyase (deaminating), EC 4.4.1.1, 4.4.1.8
   H2O + L-cystine zwitterion <-> NH4(+) + pyruvate + 3-disulfanyl-L-alanine zwitterion  (intracellular)
   Genes: EcE24377A_1830 or EcE24377A_3476

33. D-cysteine sulfide-lyase (deaminating; pyruvate-forming), EC 4.4.1.15
   H2O + D-cysteine zwitterion <-> H(+) + NH4(+) + pyruvate + hydrogen sulfide  (intracellular)
   Genes: EcE24377A_2153

34. L-Cysteine hydrogen-sulfide-lyase (deaminating; pyruvate-forming), EC 4.1.99.1, 4.4.1.1, 4.4.1.8
   H2O + L-cysteine zwitterion <-> H(+) + NH4(+) + pyruvate + hydrogen sulfide  (intracellular)
   Genes: EcE24377A_1830 or EcE24377A_3476

35. O-acetyl-L-homoserine:hydrogen sulfide S-(3-amino-3-carboxypropyl)transferase, EC 2.5.1.49, 4.2.99.10, 4.2.99.8
   O-acetyl-L-homoserine zwitterion + hydrogen sulfide <-> homocysteine zwitterion + acetate  (intracellular)
   Genes: EcE24377A_4479

36. O-Acetyl-L-homoserine succinate-lyase (adding cysteine), EC 2.5.1.48, 2.5.1.49, 4.2.99.9
   H(+) + acetate + L-cystathionine dizwitterion <-> L-cysteine zwitterion + O-acetyl-L-homoserine zwitterion  (intracellular)
   Genes: EcE24377A_4479

37. O-Succinyl-L-homoserine succinate-lyase (adding cysteine), EC 2.5.1.48, 4.2.99.9
   H(+) + succinate(2-) + L-cystathionine dizwitterion <-> L-cysteine zwitterion + O-succinyl-L-homoserinate(1-)  (intracellular)
   Genes: EcE24377A_4479 or MetaCyc_GH7P_4458_MONOMER

38. O-Succinyl-L-homoserine succinate-lyase (deaminating; 2-oxobutanoate-forming), EC 2.5.1.48, 4.2.99.9
   H(+) + H2O + O-succinyl-L-homoserinate(1-) <-> 2 H(+) + NH4(+) + 2-oxobutanoate + succinate(2-)  (intracellular)
   Genes: EcE24377A_4479 or MetaCyc_GH7P_4458_MONOMER